One subsystem of Path2Models BMID000000142222, a genome-scale metabolic model of Solitalea canadensis (strain ATCC 29591 / DSM 3403 / NBRC 15130 / NCIMB 12057 / USAM 9D): 5 reactions and 7 genes.
The model assigns no subsystems; reactions are grouped by the KEGG pathway of their KEGG reaction, so a group may be only a fragment of its pathway. Arrows are two-way because the pipeline did not curate directions.

- H2O + citraconate(2-) <=> D-erythro-3-methylmalate(2-) in the intracellular. R03898 (EC 4.2.1.35), encoded by Solca_4144 or Solca_4145.
- NADH(2-) + CO(2) + 2-oxobutanoate <=> D-erythro-3-methylmalate(2-) + NAD(+) in the intracellular. (2R,3S)-3-methylmalate:NAD+ oxidoreductase (EC 1.1.1.85, 1.1.1.n5), encoded by Solca_4146.
- H2O + citraconate(2-) <=> D-citramalate(2-) in the intracellular. (R)-2-Methylmalate hydro-lyase (EC 4.2.1.35), encoded by Solca_4144 or Solca_4145.
- H(+) + 2 pyruvate <=> CO(2) + 2-acetyllactate in the intracellular. pyruvate:pyruvate acetaldehydetransferase (decarboxylating) (EC 2.2.1.6, 4.1.3.18), encoded by Solca_1881 or Solca_1882.
- CoA + itaconate(2-) + ATP <=> itaconyl-CoA(5-) + ADP + phosphate in the intracellular. Itaconate:CoA ligase (ADP-forming) (EC 6.2.1.5), encoded by Solca_0287 or Solca_1283.

Genes: Solca_4144, Solca_4145, Solca_4146, Solca_1881, Solca_1882, Solca_0287, Solca_1283

Subsystem: C5-Branched dibasic acid metabolism